One subsystem of gapfilled_cpd15500_c0 (C-CoMP-STC/GEM-mit1002), a genome-scale metabolic model of an organism or community that the file does not name: 4 reactions and 2 genes.
The model file names no subsystems; reactions are grouped by the subsystem or pathway that their identifiers have in BiGG, VMH, KEGG or MetaCyc, so a group may be only a fragment of its pathway.

1. Homogentisate:oxygen 1,2-oxidoreductase (decyclizing), EC 1.13.11.5
   O2 + Homogentisate → H+ + 4-Maleylacetoacetate  (cytosol)
   Genes: 1491

2. 4-Maleylacetoacetate cis-trans-isomerase, EC 5.2.1.2
   4-Maleylacetoacetate ⇌ Fumarylacetoacetate  (cytosol)

3. 4-fumarylacetoacetate fumarylhydrolase, EC 3.7.1.2
   H+ + Fumarate + Acetoacetate ⇌ H2O + Fumarylacetoacetate  (cytosol)
   Genes: 1117

4. 4-hydroxyphenylpyruvate carboxy-lyase, EC 4.1.1.80
   H+ + p-hydroxyphenylpyruvate → CO2 + 4-Hydroxyphenylacetaldehyde  (cytosol)

Genes: 1491, 1117

Subsystem: Tyrosine metabolism